Nucleotide Salvage Pathway in an organism or community that the file does not name
Subsystem of bio3 (KristineYoo/Simulating-B.Natto), a genome-scale metabolic model of an organism or community that the file does not name. It holds 19 reactions and 1 gene.
The model file names no subsystems; reactions are grouped by the subsystem or pathway that their identifiers have in BiGG, VMH, KEGG or MetaCyc, so a group may be only a fragment of its pathway.

1. DTMP kinase (DTMPK), EC 2.7.4.12, 2.7.4.13, 2.7.4.9
   ATP + DTMP <-> ADP + DTDP  (cytosol)
   Rhea 13517, 13518; KEGG R02094; MetaNetX MNXR97804

2. Nucleoside-diphosphate kinase (ATP:dTDP) (NDPK4), EC 2.7.4.6
   ATP + DTDP <-> ADP + DTTP  (cytosol)
   Rhea 27682, 27683; KEGG R02093; MetaNetX MNXR101937

3. Guanylate kinase (GMP:ATP) (GK1), EC 2.7.4.8
   ATP + GMP <-> ADP + GDP  (cytosol)
   Rhea 20780, 20781; KEGG R00332; MetaNetX MNXR100144

4. Nucleoside-diphosphate kinase (ATP:UDP) (NDPK2), EC 2.7.4.6
   ATP + UDP <-> ADP + UTP  (cytosol)
   Rhea 25098, 25099; KEGG R00156; MetaNetX MNXR101935

5. 5'-nucleotidase (dUMP) (NTD1), EC 3.1.3.5, 3.1.3.89
   DUMP + H2O -> Deoxyuridine + Phosphate  (cytosol)
   Genes: AP011541_2
   Rhea 29355, 29356; KEGG R02102; MetaNetX MNXR102028

6. 5'-nucleotidase (UMP) (NTD2), EC 3.1.3.5
   H2O + UMP -> Phosphate + Uridine  (cytosol)
   Genes: AP011541_2
   Rhea 29359, 29360; KEGG R00963; MetaNetX MNXR102032

7. 5'-nucleotidase (dCMP) (NTD3), EC 3.1.3.5, 3.1.3.89
   DCMP + H2O -> Deoxycytidine + Phosphate  (cytosol)
   Genes: AP011541_2
   Rhea 29363, 29364; KEGG R01664; MetaNetX MNXR102033

8. 5'-nucleotidase (CMP) (NTD4), EC 3.1.3.5, 3.1.3.91
   CMP + H2O -> Cytidine + Phosphate  (cytosol)
   Genes: AP011541_2
   Rhea 29367, 29368; KEGG R00511; MetaNetX MNXR102034

9. 5'-nucleotidase (dTMP) (NTD5), EC 3.1.3.35, 3.1.3.5, 3.1.3.89
   DTMP + H2O -> Phosphate + Thymidine  (cytosol)
   Genes: AP011541_2
   Rhea 11080, 11081; KEGG R01569; MetaNetX MNXR102035

10. 5'-nucleotidase (dAMP) (NTD6), EC 3.1.3.5, 3.1.3.89
   DAMP + H2O -> Deoxyadenosine + Phosphate  (cytosol)
   Genes: AP011541_2
   Rhea 29371, 29372; KEGG R02088; MetaNetX MNXR102036

11. 5'-nucleotidase (AMP) (NTD7), EC 3.1.3.5
   AMP + H2O -> Adenosine + Phosphate  (cytosol)
   Genes: AP011541_2
   Rhea 29375, 29376; KEGG R00183; MetaNetX MNXR102037

12. Adenosine kinase (ADNK1), EC 2.7.1.20, 2.7.1.74
   Adenosine + ATP -> ADP + AMP + H+  (cytosol)
   Rhea 20824, 20825; KEGG R00185; MetaNetX MNXR95456

13. 5'-nucleotidase (dGMP) (NTD8), EC 3.1.3.5, 3.1.3.89
   DGMP + H2O -> Deoxyguanosine + Phosphate  (cytosol)
   Genes: AP011541_2
   Rhea 29379, 29380; KEGG R01968; MetaNetX MNXR102038

14. 5'-nucleotidase (GMP) (NTD9), EC 3.1.3.5
   GMP + H2O -> Guanosine + Phosphate  (cytosol)
   Genes: AP011541_2
   Rhea 27714, 27715; KEGG R01227; MetaNetX MNXR100381

15. Ribonucleoside-triphosphate reductase (GTP) (flavodoxin) (RNTR2c)
   Flavodoxin (reduced) - obsolete + GTP -> DGTP + Flavodoxin (oxidized) - obsolete + H2O  (cytosol)
   MetaNetX MNXR104074

16. UMP kinase (UMPK), EC 2.7.4.14, 2.7.4.22, 2.7.4.4
   ATP + UMP <-> ADP + UDP  (cytosol)
   Rhea 24400, 24401; KEGG R00158; MetaNetX MNXR105118

17. 5'-nucleotidase (XMP) (NTD10), EC 3.1.3.5
   H2O + Xanthosine 5'-phosphate -> Phosphate + Xanthosine  (cytosol)
   Genes: AP011541_2
   Rhea 28530, 28531; KEGG R02719; MetaNetX MNXR102029

18. Xanthosine hydrolase (XTSNH), EC 3.2.2.1
   H2O + Xanthosine -> D-Ribose + Xanthine  (cytosol)
   Rhea 27994, 27995; KEGG R02143; MetaNetX MNXR105245

19. Xanthine phosphoribosyltransferase (XPPT), EC 2.4.2.22, 2.4.2.8
   5-Phospho-alpha-D-ribose 1-diphosphate + Xanthine -> Diphosphate + Xanthosine 5'-phosphate  (cytosol)
   Rhea 10800, 10801; KEGG R02142; MetaNetX MNXR105243